Pentose phosphate pathway in Escherichia coli KTE122
Subsystem of AGORA2 Escherichia coli KTE122, a genome-scale metabolic model of Escherichia coli KTE122, version 2.01. It holds 30 reactions and 42 genes.

1. 5-dehydro-D-gluconate reductase (5DGLCNR), EC 1.1.1.69
   5-Dehydro-D-gluconate + proton + Nicotinamide adenine dinucleotide phosphate - reduced <-> D-gluconate + Nicotinamide adenine dinucleotide phosphate  (cytosol)
   Genes: WIK_RS20510 or WP_000998695.1

2. gluconokinase (GNK), EC 2.7.1.12
   ATP + D-gluconate -> 6-Phospho-D-gluconate + ADP + proton  (cytosol)
   Genes: (WIK_RS01080 or WP_000108330.1 or WIK_RS20500) or (WIK_RS20500 or WP_000108330.1 or WIK_RS01080)

3. 6-phosphogluconate dehydratase (EDD), EC 4.2.1.12
   6-Phospho-D-gluconate -> 2-Dehydro-3-deoxy-D-gluconate 6-phosphate + Water  (cytosol)
   Genes: 1169380.3.2203_2.peg

4. 2-dehydro-3-deoxy-phosphogluconate aldolase (EDA), EC 4.1.2.14
   2-Dehydro-3-deoxy-D-gluconate 6-phosphate -> Glyceraldehyde 3-phosphate + Pyruvate  (cytosol)

5. 2-Deoxy-D-ribose-5-phosphate acetaldehyde-lyase (DRPAr), EC 4.1.2.4
   2-deoxy-D-ribose 5-phosphate(2-) <-> Acetaldehyde + Glyceraldehyde 3-phosphate  (cytosol)
   Genes: WIK_RS24145 or WP_000776031.1

6. Transaldolase (TALA), EC 2.2.1.2
   Glyceraldehyde 3-phosphate + Sedoheptulose 7-phosphate <-> D-Erythrose 4-phosphate + D-Fructose 6-phosphate  (cytosol)
   Genes: 1169380.3.2895_41.peg or 1169380.3.40_41.peg

7. Sedoheptulose 1,7-bisphosphate D-glyceraldehyde-3-phosphate-lyase (FBA3), EC 4.1.2.13
   Sedoheptulose 1,7-bisphosphate <-> Dihydroxyacetone phosphate + D-Erythrose 4-phosphate  (cytosol)
   Genes: WIK_RS03460 or WIK_RS07885 or WP_001513382.1

8. Transketolase (TKT2), EC 2.2.1.1
   D-Erythrose 4-phosphate + D-xylulose 5-phosphate(2-) <-> D-Fructose 6-phosphate + Glyceraldehyde 3-phosphate  (cytosol)
   Genes: 1169380.3.2896_42.peg or 1169380.3.3459_42.peg

9. D-xylulose-5-phosphate:thiamin diphosphate glycolaldehydetransferase (TDPGAT)
   proton + Thiamine diphosphate + D-xylulose 5-phosphate(2-) <-> alpha,beta-Dihydroxyethyl-ThDP + Glyceraldehyde 3-phosphate  (cytosol)
   Genes: WP_000006832.1

10. Transketolase (TKT1), EC 2.2.1.1
   alpha-D-Ribose 5-phosphate + D-xylulose 5-phosphate(2-) <-> Glyceraldehyde 3-phosphate + Sedoheptulose 7-phosphate  (cytosol)
   Genes: 1169380.3.2896_42.peg or 1169380.3.3459_42.peg

11. ATPSedoheptulose 7-phosphate 1-phosphotransferase (PFK_3), EC 2.7.1.11
   ATP + Sedoheptulose 7-phosphate -> ADP + proton + Sedoheptulose 1,7-bisphosphate  (cytosol)
   Genes: WIK_RS22235

12. Phosphogluconate Dehydrogenase (GND), EC 1.1.1.351, 1.1.1.44
   6-Phospho-D-gluconate + Nicotinamide adenine dinucleotide phosphate -> Carbon dioxide + Nicotinamide adenine dinucleotide phosphate - reduced + D-ribulose 5-phosphate(2-)  (cytosol)
   Genes: 1169380.3.2488_18.peg

13. Ribulose 5-Phosphate 3-Epimerase (RPE), EC 5.1.3.1
   D-ribulose 5-phosphate(2-) <-> D-xylulose 5-phosphate(2-)  (cytosol)
   Genes: WIK_RS01360 or WP_000816280.1

14. Ribose-5-Phosphate Isomerase (RPI), EC 5.3.1.6
   alpha-D-Ribose 5-phosphate <-> D-ribulose 5-phosphate(2-)  (cytosol)
   Genes: 1169380.3.4598_40.peg

15. Deoxyribokinase (DRBK), EC 2.7.1.15
   ATP + 2-deoxy-D-ribose -> 2-deoxy-D-ribose 5-phosphate(2-) + ADP + proton  (cytosol)
   Genes: WP_000621642.1 or WIK_RS22980 or WP_001309865.1

16. 2-Deoxy-D-Ribose 1-Phosphate 1, 5-Phosphomutase Ec:5.4.2.7 (r0570)
   2-Deoxy-D-ribose 1-phosphate <-> 2-deoxy-D-ribose 5-phosphate(2-)  (cytosol)
   Genes: (WP_000816471.1 or WIK_RS24135 or WP_000090575.1) or WIK_RS21085

17. glucose 6-phosphate dehydrogenase (G6PDH2)
   D-Glucose 6-phosphate + Nicotinamide adenine dinucleotide phosphate -> 6-phospho-D-glucono-1,5-lactone + proton + Nicotinamide adenine dinucleotide phosphate - reduced  (cytosol)
   Genes: WIK_RS10245 or WP_000301727.1

18. 6-Phosphogluconolactonase (PGL), EC 3.1.1.31
   6-phospho-D-glucono-1,5-lactone + Water -> 6-Phospho-D-gluconate + proton  (cytosol)
   Genes: 1169380.3.941_32.peg

19. Glucose dehydrogenase (ubiquinone-8 as acceptor), periplasmatic (GLCDepp)
   D-glucose [periplasm] + Water [periplasm] + Ubiquinone-8 [cytosol] -> D-gluconate [periplasm] + proton [periplasm] + Ubiquinol-8 [cytosol]

20. beta-D-Glucose:quinone 1-oxoreductase (menaquinone) (GNOXmq)
   beta D-glucose + Menaquinone 8 <-> Gluconolactone + Menaquinol 8  (cytosol)
   Genes: 1169380.3.192_17.peg

21. beta-D-Glucose:quinone 1-oxoreductase (ubiquinone), irreversible (GNOXuqi)
   beta D-glucose + Ubiquinone-8 -> Gluconolactone + Ubiquinol-8  (cytosol)
   Genes: 1169380.3.192_17.peg

22. ATP:Sedoheptulose 1-Phosphotransferase (HMR_9800), EC 2.7.1.3
   Sedoheptulose + ATP <-> Sedoheptulose 1-phosphate + ADP + proton  (cytosol)
   Genes: WIK_RS21950

23. L-idonate 5-dehydrogenase (IDOND), EC 1.1.1.264
   5-Dehydro-D-gluconate + proton + Nicotinamide adenine dinucleotide - reduced <-> L-Idonate + Nicotinamide adenine dinucleotide  (cytosol)
   Genes: (WIK_RS20505 or WP_001197411.1) or (WP_001197411.1 or WIK_RS20505)

24. L-indonate 5-dehydrogenase (NADP) (IDOND2), EC 1.1.1.264
   5-Dehydro-D-gluconate + proton + Nicotinamide adenine dinucleotide phosphate - reduced -> L-Idonate + Nicotinamide adenine dinucleotide phosphate  (cytosol)
   Genes: (WIK_RS20505 or WP_001197411.1) or (WP_001197411.1 or WIK_RS20505)

25. Phosphopentomutase (PPM), EC 5.4.2.-, 5.4.2.2, 5.4.2.7
   alpha-D-Ribose 1-phosphate <-> alpha-D-Ribose 5-phosphate  (cytosol)
   Genes: (WP_000090575.1 or WP_000816471.1 or WIK_RS24135) or WIK_RS21085

26. Phosphoribosylpyrophosphate Synthetase (PRPPS), EC 2.7.6.1
   ATP + alpha-D-Ribose 5-phosphate <-> AMP + proton + 5-Phospho-alpha-D-ribose 1-diphosphate  (cytosol)
   Genes: WP_001298109.1 or WIK_RS14160

27. Ribokinase (RBK), EC 2.7.1.15
   ATP + D-ribose -> ADP + proton + alpha-D-Ribose 5-phosphate  (cytosol)
   Genes: WP_000621642.1 or WIK_RS22980 or WP_001309865.1

28. D-Ribulokinase (RBK_D), EC 2.7.1.47
   ATP + D-ribulose -> ADP + proton + D-ribulose 5-phosphate(2-)  (cytosol)
   Genes: (WP_000951845.1 or WIK_RS09415) or (WIK_RS07850 or WP_001195596.1)

29. L-ribulokinase (L-ribulose) (RBK_L1), EC 2.7.1.16
   ATP + L-Ribulose -> ADP + proton + L-Ribulose 5-phosphate  (cytosol)
   Genes: WIK_RS09415 or WP_000951845.1

30. Xylulokinase (XYLK), EC 2.7.1.17
   ATP + D-xylulose -> ADP + proton + D-xylulose 5-phosphate(2-)  (cytosol)
   Genes: WIK_RS00215

Genes: WIK_RS20510, WP_000998695.1, WP_000621642.1, WIK_RS22980, WP_001309865.1, WIK_RS24145, WP_000776031.1, 1169380.3.2203_2.peg, WIK_RS03460, WIK_RS07885, WP_001513382.1, WIK_RS10245, WP_000301727.1, 1169380.3.2488_18.peg, WIK_RS01080, WP_000108330.1, WIK_RS20500, 1169380.3.192_17.peg, WIK_RS21950, WIK_RS20505, WP_001197411.1, WIK_RS22235, 1169380.3.941_32.peg, WP_000090575.1, WP_000816471.1, WIK_RS24135, WIK_RS21085, WP_001298109.1, WIK_RS14160, WP_000951845.1, WIK_RS09415, WIK_RS07850, WP_001195596.1, WIK_RS01360, WP_000816280.1, 1169380.3.4598_40.peg, 1169380.3.2895_41.peg, 1169380.3.40_41.peg, WP_000006832.1, 1169380.3.2896_42.peg, 1169380.3.3459_42.peg, WIK_RS00215